Xylene degradation in an organism or community that the file does not name
Subsystem of caujManual5a (davinsaviro/21soilGEMs), a genome-scale metabolic model of an organism or community that the file does not name. It holds 22 reactions and 13 genes.

- NAD+ + CoA + Acetaldehyde <=> NADH + Acetyl-CoA + H+ in the cytoplasm. acetaldehyde:NAD+ oxidoreductase (CoA-acetylating) (EC 1.2.1.10), encoded by Cau_ji_chr_0695. Included by getKEGGModelForOrganism (using HMMs)
- Pyruvate + Acetaldehyde <=> 4-Hydroxy-2-oxopentanoate in the cytoplasm. 4-hydroxy-2-oxopentanoate pyruvate-lyase (acetaldehyde-forming) (EC 4.1.3.39), encoded by Cau_ji_chr_0696. Included by getKEGGModelForOrganism (using HMMs)
- H2O + 2-Hydroxy-2,4-pentadienoate <=> 4-Hydroxy-2-oxopentanoate in the cytoplasm. 4-hydroxy-2-oxopentanoate hydro-lyase (2-oxopent-4-enoate-forming) (EC 4.2.1.80), encoded by Cau_ji_chr_0684. Included by getKEGGModelForOrganism (using HMMs)
- H2O + NAD+ + 4-Isopropylbenzaldehyde <=> NADH + H+ + p-Cumate in the cytoplasm. p-cumic aldehyde:NAD+ oxidoreductase (EC 1.2.1.29), encoded by Cau_ji_chr_0845. Included by getKEGGModelForOrganism (using HMMs)
- NADH + Oxygen + H+ + p-Cumate <=> NAD+ + cis-2,3-Dihydroxy-2,3-dihydro-p-cumate in the cytoplasm. 4-isopropylbenzoate:oxygen 2,3-oxidoreductase (EC 1.14.12.25), encoded by Cau_ji_chr_4410. Included by getKEGGModelForOrganism (using HMMs)
- NAD+ + cis-2,3-Dihydroxy-2,3-dihydro-p-cumate <=> NADH + H+ + 2,3-Dihydroxy-p-cumate in the cytoplasm. cis-2,3-dihydroxy-2,3-dihydro-p-cumate:NAD+ oxidoreductase (EC 1.3.1.58), encoded by Cau_ji_chr_2968. Included by getKEGGModelForOrganism (using HMMs)
- NAD+ + 4-Methylbenzyl alcohol <=> NADH + H+ + p-Tolualdehyde in the cytoplasm. 4-Methylbenzyl alcohol:NAD+ oxidoreductase (EC 1.1.1.90), encoded by Cau_ji_chr_3767 or Cau_ji_chr_1338. Included by getKEGGModelForOrganism (using HMMs)
- H2O + NADP+ + p-Tolualdehyde <=> NADPH + H+ + Toluate in the cytoplasm. p-Methylbenzaldehyde:NADP+ oxidoreductase (EC 1.2.1.7, 1.2.1.28), encoded by Cau_ji_chr_0845 or Cau_ji_chr_0846 or Cau_ji_pla_0425. Included by getKEGGModelForOrganism (using HMMs)
- NADH + Oxygen + H+ + Toluate <=> NAD+ + cis-1,2-Dihydroxy-4-methylcyclohexa-3,5-diene-1-carboxylate in the cytoplasm. benzoate 1,2-dioxygenase (EC 1.14.12.-), encoded by Cau_ji_chr_0683. Included by getKEGGModelForOrganism (using HMMs)
- NADPH + Oxygen + H+ + Toluate <=> NADP+ + cis-1,2-Dihydroxy-4-methylcyclohexa-3,5-diene-1-carboxylate in the cytoplasm. rxn03603 (EC 1.14.12.-), encoded by Cau_ji_chr_0683. Included by getKEGGModelForOrganism (using HMMs)
- Pyruvate + Propanal <=> 4-Hydroxy-2-oxohexanoic acid in the cytoplasm. 4-hydroxy-2-oxohexanoate pyruvate-lyase (propanal-forming) (EC 4.1.3.43), encoded by Cau_ji_chr_0696. Included by getKEGGModelForOrganism (using HMMs)
- H2O + 2-Hydroxy-cis-hex-2,4-dienoate <=> 4-Hydroxy-2-oxohexanoic acid in the cytoplasm. 4-Hydroxy-2-oxohexanoate hydro-lyase (EC 4.2.1.132), encoded by Cau_ji_chr_0684. Included by getKEGGModelForOrganism (using HMMs)
- NAD+ + 3-Methylbenzyl alcohol <=> NADH + H+ + 3-Methylbenzaldehyde in the cytoplasm. Benzyl alcohol dehydrogenase (EC 1.1.1.90), encoded by Cau_ji_chr_3767 or Cau_ji_chr_1338. Included by getKEGGModelForOrganism (using HMMs)
- H2O + NADP+ + 3-Methylbenzaldehyde <=> NADPH + H+ + m-Methylbenzoate in the cytoplasm. rxn03935 (EC 1.2.1.7, 1.2.1.28), encoded by Cau_ji_chr_0845 or Cau_ji_chr_0846 or Cau_ji_pla_0425. Included by getKEGGModelForOrganism (using HMMs)
- NADH + Oxygen + H+ + m-Methylbenzoate <=> NAD+ + 1,6-Dihydroxy-5-methylcyclohexa-2,4-dienecarboxylate in the cytoplasm. benzoate 1,2-dioxygenase (EC 1.14.12.-), encoded by Cau_ji_chr_0683. Included by getKEGGModelForOrganism (using HMMs)
- NAD+ + 2-Methylbenzyl alcohol <=> NADH + H+ + 2-Methylbenzaldehyde in the cytoplasm. rxn03650 (EC 1.1.1.90), encoded by Cau_ji_chr_3767 or Cau_ji_chr_1338. Included by getKEGGModelForOrganism (using HMMs)
- H2O + NADP+ + 2-Methylbenzaldehyde <=> NADPH + H+ + o-Toluate in the cytoplasm. rxn03934 (EC 1.2.1.7, 1.2.1.28), encoded by Cau_ji_chr_0845 or Cau_ji_chr_0846 or Cau_ji_pla_0425. Included by getKEGGModelForOrganism (using HMMs)
- NADH + Oxygen + H+ + o-Toluate <=> NAD+ + 1,2-Dihydroxy-6-methylcyclohexa-3,5-dienecarboxylate in the cytoplasm. rxn03728 (EC 1.14.12.-), encoded by Cau_ji_chr_0683. Included by getKEGGModelForOrganism (using HMMs)
- H2O + NAD+ + 2-Hydroxy-5-methyl-cis,cis-muconic semialdehyde <=> NADH + H+ + 2-Hydroxy-5-methyl-cis,cis-muconate in the cytoplasm. 2-hydroxy-5-methyl-cis,cis-muconic semialdehyde:NAD+ 6-oxidoreductase (EC 1.2.1.85), encoded by Cau_ji_chr_0486 or Cau_ji_chr_0845 or Cau_ji_chr_0846 or Cau_ji_pla_0425. Included by getKEGGModelForOrganism (using HMMs)
- 2-Oxo-5-methyl-cis-muconate <=> CO2 + 2-Hydroxy-cis-hex-2,4-dienoate in the cytoplasm. 2-Oxo-5-methyl-cis-muconate carboxy-lyase (EC 4.1.1.77), encoded by Cau_ji_chr_0684. Included by getKEGGModelForOrganism (using HMMs)
- H2O + 2-Hydroxy-5-methyl-cis,cis-muconic semialdehyde <=> Formate + 2-Hydroxy-cis-hex-2,4-dienoate in the cytoplasm. 2-Hydroxy-5-methyl-cis,cis-muconic-semialdehyde formylhydrolase (EC 3.7.1.9), encoded by Cau_ji_chr_0686. Included by getKEGGModelForOrganism (using HMMs)
- NAD+ + CoA + Propanal <=> NADH + H+ + Propanoyl-CoA in the cytoplasm. propanal:NAD+ oxidoreductase (CoA-propanoylating) (EC 1.2.1.87), encoded by Cau_ji_chr_0695. Included by getKEGGModelForOrganism (using HMMs)